Transport, Inner Membrane in an organism or community that the file does not name (part 2 of 2)
Subsystem of SRR9275564.asm1 (Gibbons-Lab/2021_microbiome_course_data), a genome-scale metabolic model of an organism or community that the file does not name. It holds 209 reactions and 67 genes.
The model file names no subsystems; reactions are grouped by the subsystem or pathway that their identifiers have in BiGG, VMH, KEGG or MetaCyc, so a group may be only a fragment of its pathway.

- ATP [cytosol] + H2O [cytosol] + 1,2-ditetradecanoyl-sn-glycerol 3-phosphate [cytosol] -> ADP [cytosol] + H+ [cytosol] + 1,2-ditetradecanoyl-sn-glycerol 3-phosphate [periplasm] + Phosphate [cytosol]. Phosphatidate transport via ABC system (n-C14:0, periplasm), encoded by k141_199_74. MetaNetX MNXR102305.
- ATP [cytosol] + H2O [cytosol] + 1,2-ditetradec-7-enoyl-sn-glycerol 3-phosphate [cytosol] -> ADP [cytosol] + H+ [cytosol] + 1,2-ditetradec-7-enoyl-sn-glycerol 3-phosphate [periplasm] + Phosphate [cytosol]. Phosphatidate transport via ABC system (n-C14:1, periplasm), encoded by k141_199_74. MetaNetX MNXR102306.
- ATP [cytosol] + H2O [cytosol] + 1,2-dihexadecanoyl-sn-glycerol 3-phosphate [cytosol] -> ADP [cytosol] + H+ [cytosol] + 1,2-dihexadecanoyl-sn-glycerol 3-phosphate [periplasm] + Phosphate [cytosol]. Phosphatidate transport via ABC system (n-C16:0, periplasm), encoded by k141_199_74. MetaNetX MNXR102307.
- ATP [cytosol] + H2O [cytosol] + 1,2-dihexadec-9-enoyl-sn-glycerol 3-phosphate [cytosol] -> ADP [cytosol] + H+ [cytosol] + 1,2-dihexadec-9-enoyl-sn-glycerol 3-phosphate [periplasm] + Phosphate [cytosol]. Phosphatidate transport via ABC system (n-C16:1, periplasm), encoded by k141_199_74. MetaNetX MNXR102308.
- ATP [cytosol] + H2O [cytosol] + 1,2-dioctadecanoyl-sn-glycerol 3-phosphate [cytosol] -> ADP [cytosol] + H+ [cytosol] + 1,2-dioctadecanoyl-sn-glycerol 3-phosphate [periplasm] + Phosphate [cytosol]. Phosphatidate transport via ABC system (n-C18:0, periplasm), encoded by k141_199_74. MetaNetX MNXR102309.
- ATP [cytosol] + H2O [cytosol] + 1,2-dioctadec-11-enoyl-sn-glycerol 3-phosphate [cytosol] -> ADP [cytosol] + H+ [cytosol] + 1,2-dioctadec-11-enoyl-sn-glycerol 3-phosphate [periplasm] + Phosphate [cytosol]. Phosphatidate transport via ABC system (n-C18:1, periplasm), encoded by k141_199_74. MetaNetX MNXR102310.
- ATP [cytosol] + H2O [cytosol] + Phosphatidylethanolamine (didodecanoyl, n-C12:0) [cytosol] -> ADP [cytosol] + H+ [cytosol] + Phosphatidylethanolamine (didodecanoyl, n-C12:0) [periplasm] + Phosphate [cytosol]. Phosphatidylethanolamine transport via ABC system (n-C12:0, periplasm), encoded by k141_199_74. MetaNetX MNXR102441.
- ATP [cytosol] + H2O [cytosol] + Phosphatidylethanolamine (ditetradecanoyl, n-C14:0) [cytosol] -> ADP [cytosol] + H+ [cytosol] + Phosphatidylethanolamine (ditetradecanoyl, n-C14:0) [periplasm] + Phosphate [cytosol]. Phosphatidylethanolamine transport via ABC system (n-C14:0, periplasm), encoded by k141_199_74. MetaNetX MNXR102442.
- ATP [cytosol] + H2O [cytosol] + Phosphatidylethanolamine (ditetradec-7-enoyl, n-C14:1) [cytosol] -> ADP [cytosol] + H+ [cytosol] + Phosphatidylethanolamine (ditetradec-7-enoyl, n-C14:1) [periplasm] + Phosphate [cytosol]. Phosphatidylethanolamine transport via ABC system (n-C14:1, periplasm), encoded by k141_199_74. MetaNetX MNXR102443.
- ATP [cytosol] + H2O [cytosol] + Phosphatidylethanolamine (dihexadecanoyl, n-C16:0) [cytosol] -> ADP [cytosol] + H+ [cytosol] + Phosphatidylethanolamine (dihexadecanoyl, n-C16:0) [periplasm] + Phosphate [cytosol]. Phosphatidylethanolamine transport via ABC system (n-C16:0, periplasm), encoded by k141_199_74. MetaNetX MNXR102444.
- ATP [cytosol] + H2O [cytosol] + Phosphatidylethanolamine (dihexadec-9enoyl, n-C16:1) [cytosol] -> ADP [cytosol] + H+ [cytosol] + Phosphatidylethanolamine (dihexadec-9enoyl, n-C16:1) [periplasm] + Phosphate [cytosol]. Phosphatidylethanolamine transport via ABC system (n-C16:1, periplasm), encoded by k141_199_74. MetaNetX MNXR102445.
- ATP [cytosol] + H2O [cytosol] + Phosphatidylethanolamine (dioctadecanoyl, n-C18:0) [cytosol] -> ADP [cytosol] + H+ [cytosol] + Phosphatidylethanolamine (dioctadecanoyl, n-C18:0) [periplasm] + Phosphate [cytosol]. Phosphatidylethanolamine transport via ABC system (n-C18:0, periplasm), encoded by k141_199_74. MetaNetX MNXR102450.
- ATP [cytosol] + H2O [cytosol] + Phosphatidylethanolamine (dioctadec-11-enoyl, n-C18:1) [cytosol] -> ADP [cytosol] + H+ [cytosol] + Phosphatidylethanolamine (dioctadec-11-enoyl, n-C18:1) [periplasm] + Phosphate [cytosol]. Phosphatidylethanolamine transport via ABC system (n-C18:1, periplasm), encoded by k141_199_74. MetaNetX MNXR102459.
- ATP [cytosol] + H2O [cytosol] + Phosphatidylglycerol (didodecanoyl, n-C12:0) [cytosol] -> ADP [cytosol] + H+ [cytosol] + Phosphatidylglycerol (didodecanoyl, n-C12:0) [periplasm] + Phosphate [cytosol]. Phosphatidylglycerol transport via ABC system (n-C12:0, periplasm), encoded by k141_199_74. MetaNetX MNXR102516.
- ATP [cytosol] + H2O [cytosol] + Phosphatidylglycerol (ditetradecanoyl, n-C14:0) [cytosol] -> ADP [cytosol] + H+ [cytosol] + Phosphatidylglycerol (ditetradecanoyl, n-C14:0) [periplasm] + Phosphate [cytosol]. Phosphatidylglycerol transport via ABC system (n-C14:0, periplasm), encoded by k141_199_74. MetaNetX MNXR102517.
- ATP [cytosol] + H2O [cytosol] + Phosphatidylglycerol (ditetradec-7-enoyl, n-C14:1) [cytosol] -> ADP [cytosol] + H+ [cytosol] + Phosphatidylglycerol (ditetradec-7-enoyl, n-C14:1) [periplasm] + Phosphate [cytosol]. Phosphatidylglycerol transport via ABC system (n-C14:1, periplasm), encoded by k141_199_74. MetaNetX MNXR102518.
- ATP [cytosol] + H2O [cytosol] + Phosphatidylglycerol (dihexadecanoyl, n-C16:0) [cytosol] -> ADP [cytosol] + H+ [cytosol] + Phosphatidylglycerol (dihexadecanoyl, n-C16:0) [periplasm] + Phosphate [cytosol]. Phosphatidylglycerol transport via ABC system (n-C16:0, periplasm), encoded by k141_199_74. MetaNetX MNXR102519.
- ATP [cytosol] + H2O [cytosol] + Phosphatidylglycerol (dihexadec-9-enoyl, n-C16:1) [cytosol] -> ADP [cytosol] + H+ [cytosol] + Phosphatidylglycerol (dihexadec-9-enoyl, n-C16:1) [periplasm] + Phosphate [cytosol]. Phosphatidylglycerol transport via ABC system (n-C16:1, periplasm), encoded by k141_199_74. MetaNetX MNXR102520.
- ATP [cytosol] + H2O [cytosol] + Phosphatidylglycerol (dioctadecanoyl, n-C18:0) [cytosol] -> ADP [cytosol] + H+ [cytosol] + Phosphatidylglycerol (dioctadecanoyl, n-C18:0) [periplasm] + Phosphate [cytosol]. Phosphatidylglycerol transport via ABC system (n-C18:0, periplasm), encoded by k141_199_74. MetaNetX MNXR102521.
- ATP [cytosol] + H2O [cytosol] + Phosphatidylglycerol (dioctadec-11-enoyl, n-C18:1) [cytosol] -> ADP [cytosol] + H+ [cytosol] + Phosphatidylglycerol (dioctadec-11-enoyl, n-C18:1) [periplasm] + Phosphate [cytosol]. Phosphatidylglycerol transport via ABC system (n-C18:1, periplasm), encoded by k141_199_74. MetaNetX MNXR102524.
- ATP [cytosol] + H2O [cytosol] + Phosphatidylglycerophosphate (didodecanoyl, n-C12:0) [cytosol] -> ADP [cytosol] + H+ [cytosol] + Phosphatidylglycerophosphate (didodecanoyl, n-C12:0) [periplasm] + Phosphate [cytosol]. Phosphatidylglycerophosphate transport via ABC system (n-C12:0, periplasm), encoded by k141_199_74. MetaNetX MNXR102550.
- ATP [cytosol] + H2O [cytosol] + Phosphatidylglycerophosphate (ditetradecanoyl, n-C14:0) [cytosol] -> ADP [cytosol] + H+ [cytosol] + Phosphatidylglycerophosphate (ditetradecanoyl, n-C14:0) [periplasm] + Phosphate [cytosol]. Phosphatidylglycerophosphate transport via ABC system (n-C14:0, periplasm), encoded by k141_199_74. MetaNetX MNXR102551.
- ATP [cytosol] + H2O [cytosol] + Phosphatidylglycerophosphate (ditetradec-7-enoyl, n-C14:1) [cytosol] -> ADP [cytosol] + H+ [cytosol] + Phosphatidylglycerophosphate (ditetradec-7-enoyl, n-C14:1) [periplasm] + Phosphate [cytosol]. Phosphatidylglycerophosphate transport via ABC system (n-C14:1, periplasm), encoded by k141_199_74. MetaNetX MNXR102552.
- ATP [cytosol] + H2O [cytosol] + Phosphatidylglycerophosphate (dihexadecanoyl, n-C16:0) [cytosol] -> ADP [cytosol] + H+ [cytosol] + Phosphatidylglycerophosphate (dihexadecanoyl, n-C16:0) [periplasm] + Phosphate [cytosol]. Phosphatidylglycerophosphate transport via ABC system (n-C16:0, periplasm), encoded by k141_199_74. MetaNetX MNXR102553.
- ATP [cytosol] + H2O [cytosol] + Phosphatidylglycerophosphate (dihexadec-9-enoyl, n-C16:1) [cytosol] -> ADP [cytosol] + H+ [cytosol] + Phosphatidylglycerophosphate (dihexadec-9-enoyl, n-C16:1) [periplasm] + Phosphate [cytosol]. Phosphatidylglycerophosphate transport via ABC system (n-C16:1, periplasm), encoded by k141_199_74. MetaNetX MNXR102554.
- ATP [cytosol] + H2O [cytosol] + Phosphatidylglycerophosphate (dioctadecanoyl, n-C18:0) [cytosol] -> ADP [cytosol] + H+ [cytosol] + Phosphatidylglycerophosphate (dioctadecanoyl, n-C18:0) [periplasm] + Phosphate [cytosol]. Phosphatidylglycerophosphate transport via ABC system (n-C18:0, periplasm), encoded by k141_199_74. MetaNetX MNXR102555.
- ATP [cytosol] + H2O [cytosol] + Phosphatidylglycerophosphate (dioctadec-11-enoyl, n-C18:1) [cytosol] -> ADP [cytosol] + H+ [cytosol] + Phosphatidylglycerophosphate (dioctadec-11-enoyl, n-C18:1) [periplasm] + Phosphate [cytosol]. Phosphatidylglycerophosphate transport via ABC system (n-C18:1, periplasm), encoded by k141_199_74. MetaNetX MNXR102558.
- 3 Sodium [periplasm] + Phosphate [periplasm] -> 3 Sodium [cytosol] + Phosphate [cytosol]. Phosphate transport in via three Na+ symporter (periplasm), encoded by k141_180_15. MetaNetX MNXR102874.
- H2O [cytosol] + Diphosphate [cytosol] -> H+ [periplasm] + 2 Phosphate [cytosol]. Inorganic diphosphatase (one proton translocation) (periplasm) (EC 3.6.1.1), encoded by k141_199_36. Rhea 24576, 24577; KEGG R00004; MetaNetX MNXR100808.
- H+ [periplasm] + Propionate (n-C3:0) [periplasm] -> H+ [cytosol] + Propionate (n-C3:0) [cytosol]. H+/Propionate symporter (periplasm), no gene assigned. MetaNetX MNXR103092.
- H+ [periplasm] + 1-Propanol [periplasm] -> H+ [cytosol] + 1-Propanol [cytosol]. Propanol transport in via proton symport (periplasm), no gene assigned. MetaNetX MNXR103124.
- ATP [cytosol] + H2O [cytosol] + L-Prolinylglycine [periplasm] -> ADP [cytosol] + H+ [cytosol] + Phosphate [cytosol] + L-Prolinylglycine [cytosol]. L-Prolinylglycine (Pro-Gly) transport via ABC system (periplasm), no gene assigned. MetaNetX MNXR103190.
- ATP [cytosol] + H2O [cytosol] + L-Proline [periplasm] -> ADP [cytosol] + H+ [cytosol] + Phosphate [cytosol] + L-Proline [cytosol]. L-proline transport via ABC system (periplasm), encoded by k141_103_3 or k141_205_33 or k141_302_4. Rhea 29815, 29816; MetaNetX MNXR103210.
- ATP [cytosol] + H2O [cytosol] + Putrescine [periplasm] -> ADP [cytosol] + H+ [cytosol] + Phosphate [cytosol] + Putrescine [cytosol]. Putrescine transport via ABC system (periplasm) (EC 3.6.3.31), encoded by k141_282_123 or (k141_282_120 and k141_282_121) or (k141_282_121 and k141_282_123) or (k141_199_41 and k141_282_120 and k141_282_121) or (k141_199_41 and k141_282_121 and k141_282_122) or (k141_282_120 and k141_282_121 and k141_282_123) or (k141_282_121 and k141_282_122 and k141_282_123) or (k141_199_41 and k141_282_120 and k141_282_121 and k141_282_122) or (k141_282_120 and k141_282_121 and k141_282_122 and k141_282_123). Rhea 29995, 29996; MetaNetX MNXR103338.
- H+ [periplasm] + Putrescine [periplasm] -> H+ [cytosol] + Putrescine [cytosol]. Putrescine transport in via proton symport, encoded by k141_56_101. Rhea 28891, 28892; MetaNetX MNXR103340.
- H+ [periplasm] + Pyruvate [periplasm] -> H+ [cytosol] + Pyruvate [cytosol]. Pyruvate reversible transport via proton symport (periplasm), no gene assigned. MetaNetX MNXR103385.
- P-methyltoluene [periplasm] -> P-methyltoluene [cytosol]. P methyltoluene passive diffusion, no gene assigned. MetaNetX MNXR103388.
- 3 Hydroxypentanoic acid [periplasm] <-> 3 Hydroxypentanoic acid [cytosol]. R 3 Hydroxy acid transport diffusion C50   periplasm, no gene assigned.
- 3 hydroxyheptanoic acid [periplasm] <-> 3 hydroxyheptanoic acid [cytosol]. R 3 Hydroxy acid transport diffusion C70   periplasm, no gene assigned.
- 3 Hydroxy 5 phenylpentanoic acic [periplasm] <-> 3 Hydroxy 5 phenylpentanoic acic [cytosol]. R 3 Hydroxyphenyl acid transport diffusion C50   periplasm, no gene assigned.
- 3 Hydroxy 6 phenylhexanoic acid [periplasm] <-> 3 Hydroxy 6 phenylhexanoic acid [cytosol]. R 3 Hydroxyphenyl acid transport diffusion C60   periplasm, no gene assigned.
- 3 Hydroxy 7 phenylheptanoic acid [periplasm] <-> 3 Hydroxy 7 phenylheptanoic acid [cytosol]. R 3 Hydroxyphenyl acid transport diffusion C70   periplasm, no gene assigned.
- 3 Hydroxy 8 phenyloctanoic acid [periplasm] <-> 3 Hydroxy 8 phenyloctanoic acid [cytosol]. R 3 Hydroxyphenyl acid transport diffusion C80   periplasm, no gene assigned.
- ATP [cytosol] + H2O [cytosol] + D-Ribose [periplasm] -> ADP [cytosol] + H+ [cytosol] + Phosphate [cytosol] + D-Ribose [cytosol]. D-ribose transport via ABC system (periplasm) (EC 3.6.3.17), encoded by k141_199_41 or k141_282_148 or k141_301_109. Rhea 29903, 29904; MetaNetX MNXR104034.
- H+ [periplasm] + L-Rhamnose [periplasm] -> H+ [cytosol] + L-Rhamnose [cytosol]. L-rhamnose transport via proton symport (periplasm), encoded by k141_120_16. Rhea 29947, 29948; MetaNetX MNXR104041.
- ATP [cytosol] + H2O [cytosol] + Salmochelin-S4 [cytosol] -> ADP [cytosol] + H+ [cytosol] + Phosphate [cytosol] + Salmochelin-S4 [periplasm]. Salmochelin S4 transport via ABC system periplasm, encoded by k141_115_79. MetaNetX MNXR104260.
- Salmochelin-SX [periplasm] <-> Salmochelin-SX [cytosol]. Salmochelin SX facilitated transport periplasm, no gene assigned. MetaNetX MNXR104262.
- ATP [cytosol] + H2O [cytosol] + Sulfite [periplasm] -> ADP [cytosol] + H+ [cytosol] + Phosphate [cytosol] + Sulfite [cytosol]. Sulfite transport via ABC system (periplasm), encoded by k141_205_35. MetaNetX MNXR104458.
- Sodium [periplasm] + Sulfate [periplasm] -> Sodium [cytosol] + Sulfate [cytosol]. Sulfate transport via sodium symport, encoded by k141_225_195.
- ATP [cytosol] + H2O [cytosol] + Spermidine [periplasm] -> ADP [cytosol] + H+ [cytosol] + Phosphate [cytosol] + Spermidine [cytosol]. Spermidine transport via ABC system (periplasm) (EC 3.6.3.31), encoded by k141_282_123 or (k141_282_121 and k141_282_123) or (k141_282_121 and k141_282_122 and k141_282_123). Rhea 29999, 30000; MetaNetX MNXR104494.
- Phosphoenolpyruvate [cytosol] + Sucrose [periplasm] -> Pyruvate [cytosol] + Sucrose 6-phosphate [cytosol]. Sucrose transport via PEP:Pyr  (periplasm), encoded by k141_169_6. MetaNetX MNXR104643.
- 3 H+ [periplasm] + D-tartrate [periplasm] -> 3 H+ [cytosol] + D-tartrate [cytosol]. D-tartrate transport via proton symport (3 H) (periplasm), encoded by k141_41_48. MetaNetX MNXR104725.
- ATP [cytosol] + H2O [cytosol] + Taurine [periplasm] -> ADP [cytosol] + H+ [cytosol] + Phosphate [cytosol] + Taurine [cytosol]. Taurine transport via ABC system (periplasm) (EC 3.6.3.36), encoded by k141_138_3 or k141_236_36 or k141_301_191. Rhea 14613, 14614; MetaNetX MNXR104732.
- H+ [periplasm] + Thymidine [periplasm] -> H+ [cytosol] + Thymidine [cytosol]. Thymidine transport in via proton symport (periplasm), encoded by k141_225_203. Rhea 29955, 29956; MetaNetX MNXR104818.
- ATP [cytosol] + H2O [cytosol] + L-Threonine [periplasm] -> ADP [cytosol] + H+ [cytosol] + Phosphate [cytosol] + L-Threonine [cytosol]. L-threonine transport via ABC system (periplasm), encoded by k141_205_33 or (k141_205_33 and k141_225_199). MetaNetX MNXR104849.
- 2 4 6 Trinitrotoluene [periplasm] -> 2 4 6 Trinitrotoluene [cytosol]. Trinitrotoluene transport via diffusion  periplasm to cytosol  irreversible, no gene assigned.
- Toluene [periplasm] -> Toluene [cytosol]. Toluene transport via diffusion, no gene assigned. MetaNetX MNXR104917.
- Phosphoenolpyruvate [cytosol] + Trehalose [periplasm] -> Pyruvate [cytosol] + Alpha,alpha'-Trehalose 6-phosphate [cytosol]. Trehalose transport via PEP:Pyr PTS (periplasm) (EC 2.7.1.69), encoded by k141_169_6. MetaNetX MNXR104931.
- H+ [periplasm] + Tetracycline [periplasm] -> H+ [cytosol] + Tetracycline [cytosol]. Tetracycline transport, no gene assigned.
- Urea [periplasm] <-> Urea [cytosol]. Urea transport via facilitate diffusion (periplasm), encoded by k141_292_1. Rhea 32799, 32800; MetaNetX MNXR105156.
- H+ [periplasm] + Uridine [periplasm] -> H+ [cytosol] + Uridine [cytosol]. Uridine transport in via proton symport (periplasm), encoded by k141_225_203. Rhea 29951, 29952; MetaNetX MNXR105166.
- ATP [cytosol] + H2O [cytosol] + L-Valine [periplasm] -> ADP [cytosol] + H+ [cytosol] + Phosphate [cytosol] + L-Valine [cytosol]. L-valine transport via ABC system (periplasm), encoded by k141_103_3 or k141_122_113 or k141_205_33 or (k141_205_33 and k141_225_199) or (k141_205_33 and k141_282_33). Rhea 29803, 29804; MetaNetX MNXR105187.
- H+ [periplasm] + Xanthosine [periplasm] -> H+ [cytosol] + Xanthosine [cytosol]. Xanthosine transport via proton symport (periplasm), encoded by k141_225_203. Rhea 28939, 28940; MetaNetX MNXR105246.
- ATP [cytosol] + H2O [cytosol] + D-Xylose [periplasm] -> ADP [cytosol] + H+ [cytosol] + Phosphate [cytosol] + D-Xylose [cytosol]. D-xylose transport via ABC system (periplasm), encoded by k141_122_113. Rhea 29899, 29900; MetaNetX MNXR105268.
- H+ [periplasm] + D-Xylose [periplasm] -> H+ [cytosol] + D-Xylose [cytosol]. D-xylose transport in via proton symport (periplasm), encoded by k141_115_148 or k141_201_39 or k141_245_36. Rhea 28959, 28960; MetaNetX MNXR105271.
- ATP [cytosol] + H2O [cytosol] + (2R,4S)-2-methyl-2,3,3,4-tetrahydroxytetrahydrofuran [periplasm] -> ADP [cytosol] + H+ [cytosol] + (2R,4S)-2-methyl-2,3,3,4-tetrahydroxytetrahydrofuran [cytosol] + Phosphate [cytosol]. Autoinducer-2 ABC transporter, encoded by k141_301_109.
- (2R,4S)-2-methyl-2,3,3,4-tetrahydroxytetrahydrofuran [cytosol] -> (2R,4S)-2-methyl-2,3,3,4-tetrahydroxytetrahydrofuran [periplasm]. Quorum signal AI-2 exporter, no gene assigned.
- Cadmium [cytosol] + H+ [periplasm] + Potassium [periplasm] -> Cadmium [periplasm] + H+ [cytosol] + Potassium [cytosol]. Cadmium (Cd+2) transport out via proton antiport (periplasm), encoded by k141_197_106 or (k141_133_77 and k141_197_106). MetaNetX MNXR96498.
- Potassium [cytosol] + Ammonium [periplasm] -> Potassium [periplasm] + Ammonium [cytosol]. Ammonium transport out via K+ antiport (periplasm), encoded by k141_301_67. MetaNetX MNXR101952.
- Co2+ [cytosol] + H+ [periplasm] + Potassium [periplasm] -> Co2+ [periplasm] + H+ [cytosol] + Potassium [cytosol]. Cobalt transport out via proton antiporter (periplasm), encoded by k141_197_106 or (k141_133_77 and k141_197_106). MetaNetX MNXR96822.
- Fe2+ [cytosol] + H+ [periplasm] + Potassium [periplasm] -> Fe2+ [periplasm] + H+ [cytosol] + Potassium [cytosol]. Iron(II) transport out via antiport (periplasm), encoded by k141_197_106 or (k141_133_77 and k141_197_106). MetaNetX MNXR99507.
- Fe2+ [periplasm] + GTP [cytosol] + H2O [cytosol] -> Fe2+ [cytosol] + GDP [cytosol] + H+ [cytosol] + Phosphate [cytosol]. Iron (II) transport via ABC system (GTP) (periplasm), encoded by k141_225_96. MetaNetX MNXR99502.
- ATP [cytosol] + H2O [cytosol] + Potassium [periplasm] -> ADP [cytosol] + H+ [periplasm] + Potassium [cytosol] + Phosphate [cytosol]. H+/K+ gastric/non-gastric P-ATPase and ABC ATPase (periplasm) (EC 3.6.3.10, 3.6.3.12), encoded by k141_30_23 and k141_30_24 and k141_30_25. Rhea 16777, 16778; MetaNetX MNXR100657.
- H+ [periplasm] + Potassium [periplasm] + Nickel [cytosol] -> H+ [cytosol] + Potassium [cytosol] + Nickel [periplasm]. Nickel transport out via antiport (periplasm), encoded by k141_197_106 or (k141_133_77 and k141_197_106). MetaNetX MNXR101957.
- H+ [periplasm] + Potassium [periplasm] + Zinc [cytosol] -> H+ [cytosol] + Potassium [cytosol] + Zinc [periplasm]. Zinc transport out via antiport (periplasm), encoded by k141_197_106 or (k141_133_77 and k141_197_106). MetaNetX MNXR105279.
- ATP [cytosol] + D-Carnitine [periplasm] + H2O [cytosol] -> ADP [cytosol] + D-Carnitine [cytosol] + H+ [cytosol] + Phosphate [cytosol]. D-carnitine transport via ABC system (periplasm), encoded by k141_302_4. MetaNetX MNXR96902.
- D-Carnitine [cytosol] + L-Carnitine [periplasm] -> D-Carnitine [periplasm] + L-Carnitine [cytosol]. L-carnitine/D-carnitine antiporter (periplasm), no gene assigned. MetaNetX MNXR96909.
- ATP [cytosol] + Chromate [periplasm] + H2O [cytosol] -> ADP [cytosol] + Chromate [cytosol] + H+ [cytosol] + Phosphate [cytosol]. Chromate transport via ABC system (periplasm), encoded by k141_205_35. MetaNetX MNXR96912.
- Chromate [cytosol] + H+ [periplasm] -> Chromate [periplasm] + H+ [cytosol]. Chromate transport out via proton antiport (cytoplasm to periplasm), encoded by k141_298_22 or (k141_122_162 and k141_298_21). MetaNetX MNXR96913.
- ATP [cytosol] + L-Cysteine [cytosol] + H2O [cytosol] -> ADP [cytosol] + L-Cysteine [periplasm] + H+ [cytosol] + Phosphate [cytosol]. L-cysteine export via ABC system (cytoplasm to periplasm) (EC 3.6.3.21), encoded by k141_199_74 or k141_236_36 or k141_41_52. Rhea 29783, 29784; MetaNetX MNXR97026.
- ATP [cytosol] + L-Cysteine [periplasm] + H2O [cytosol] -> ADP [cytosol] + L-Cysteine [cytosol] + H+ [cytosol] + Phosphate [cytosol]. L-cysteine uptake via ABC system (periplasm) (EC 3.6.3.21), encoded by k141_205_35. Rhea 29783, 29784; MetaNetX MNXR97025.
- D Arabinose [periplasm] + H+ [periplasm] -> D Arabinose [cytosol] + H+ [cytosol]. D-arabinose transport via proton symport (periplasm), encoded by k141_115_148. MetaNetX MNXR97148.
- D Arabinose [cytosol] + H+ [periplasm] -> D Arabinose [periplasm] + H+ [cytosol]. D-arabinose transport via proton antiport (periplasm), no gene assigned. MetaNetX MNXR97149.
- ATP [cytosol] + Glycine betaine [periplasm] + H2O [cytosol] -> ADP [cytosol] + Glycine betaine [cytosol] + H+ [cytosol] + Phosphate [cytosol]. Glycine betaine transport via ABC system (periplasm), encoded by k141_302_4. Rhea 32783, 32784; MetaNetX MNXR100314.
- Glycine betaine [cytosol] + H+ [periplasm] -> Glycine betaine [periplasm] + H+ [cytosol]. Glycine betaine transport via proton antiport (periplasm), no gene assigned.
- Glycine [periplasm] + Sodium [periplasm] -> Glycine [cytosol] + Sodium [cytosol]. Glycine transport in via sodium symport (periplasm), encoded by k141_122_83. MetaNetX MNXR100351.
- Glycine [cytosol] <-> Glycine [periplasm]. Glycine transport via facillitated diffusion, encoded by k141_292_1.
- Guanosine [periplasm] + H+ [periplasm] -> Guanosine [cytosol] + H+ [cytosol]. Guanosine transport in via proton symport (periplasm), encoded by k141_225_203. MetaNetX MNXR100434.
- Guanosine [cytosol] + H+ [periplasm] -> Guanosine [periplasm] + H+ [cytosol]. Guanosine transport out via proton antiport (periplasm), encoded by k141_122_38.
- H+ [periplasm] + Inosine [periplasm] -> H+ [cytosol] + Inosine [cytosol]. Inosine transport in via proton symport (periplasm), encoded by k141_225_203. Rhea 29963, 29964; MetaNetX MNXR100850.
- H+ [periplasm] + Inosine [cytosol] -> H+ [cytosol] + Inosine [periplasm]. Inosine transport out via proton antiport (perisplasm), encoded by k141_122_38.
- ATP [cytosol] + H2O [cytosol] + L-Lysine [periplasm] -> ADP [cytosol] + H+ [cytosol] + L-Lysine [cytosol] + Phosphate [cytosol]. L-lysine transport via ABC system (periplasm) (EC 3.6.3.21), encoded by k141_103_3 or k141_199_41 or k141_225_38 or k141_301_191. Rhea 29887, 29888; MetaNetX MNXR101265.
- H+ [periplasm] + L-Lysine [cytosol] -> H+ [cytosol] + L-Lysine [periplasm]. L-lysine transport out via proton antiport (cytoplasm to periplasm), encoded by k141_231_9. MetaNetX MNXR101267.
- Manganese [cytosol] -> Manganese [periplasm]. Manganese transport in via permease (no H+), encoded by k141_122_5.
- H+ [periplasm] + Manganese [periplasm] -> H+ [cytosol] + Manganese [cytosol]. Manganese (Mn+2) transport in via proton symport (periplasm), encoded by k141_169_46 or k141_362_72. Rhea 29007, 29008; MetaNetX MNXR101681.
- ATP [cytosol] + H2O [cytosol] + Protoheme [periplasm] -> ADP [cytosol] + H+ [cytosol] + Protoheme [cytosol] + Phosphate [cytosol]. Protoheme transport via ABC system  periplasm to cytosol, encoded by k141_282_126 and k141_42_37.
- ATP [cytosol] + H2O [cytosol] + Protoheme [cytosol] -> ADP [cytosol] + H+ [cytosol] + Protoheme [periplasm] + Phosphate [cytosol]. Protoheme transport via ABC system (periplasm) (EC 3.6.3.41), encoded by k141_122_113. Rhea 19261, 19262; MetaNetX MNXR102624.